One subsystem of Model Exported from COBRA Toolbox (hongzhonglu/yeast_GEM_multi_omics_analysis), a genome-scale metabolic model of Saccharomyces cerevisiae S288C: 31 reactions and 22 genes.

1. aspartate kinase
   ATP + L-aspartate → 4-phospho-L-aspartate + ADP  (cytoplasm)
   Genes: HOM3 [YER052C]

2. aspartate-semialdehyde dehydrogenase
   4-phospho-L-aspartate + H+ + NADPH → L-aspartate 4-semialdehyde + NADP(+) + phosphate  (cytoplasm)
   Genes: HOM2 [YDR158W]

3. homoserine dehydrogenase (NADH)
   H+ + L-aspartate 4-semialdehyde + NADH → L-homoserine + NAD  (cytoplasm)
   Genes: HOM6 [YJR139C]

4. homoserine kinase
   ATP + L-homoserine → ADP + H+ + O-phospho-L-homoserine  (cytoplasm)
   Genes: THR1 [YHR025W]

5. threonine synthase
   H2O + O-phospho-L-homoserine → L-threonine + phosphate  (cytoplasm)
   Genes: THR4 [YCR053W]

6. L-threonine deaminase
   L-threonine → 2-oxobutanoate + ammonium  (cytoplasm)
   Genes: CHA1 [YCL064C]

7. threonine aldolase
   L-threonine → acetaldehyde + L-glycine  (cytoplasm)
   Genes: GLY1 [YEL046C]

8. glycine hydroxymethyltransferase
   L-serine + THF ⇌ 5,10-methylenetetrahydrofolate + H2O + L-glycine  (cytoplasm)
   Genes: SHM2 [YLR058C]
   Note: alternative MetaNetX ID MNXR124474 (PR #220)

9. L-allo-threonine dehydrogenase
   L-allothreonine + NADP(+) ⇌ H+ + L-2-amino-3-oxobutanoate + NADPH  (cytoplasm)
   Genes: ORA1 [YMR226C]

10. glycine C-acetyltransferase
   CoA + L-2-amino-3-oxobutanoate → acetyl-CoA + L-glycine  (cytoplasm)

11. L-2-amino-3-oxobutanoate decarboxylation (spontaneous)
   H+ + L-2-amino-3-oxobutanoate → aminoacetone + CO2  (cytoplasm)

12. Aminoacetone:oxygen oxidoreductase(deaminating)(flavin-containing)
   aminoacetone + H2O + oxygen → ammonium + hydrogen peroxide + methylglyoxal  (cytoplasm)

13. L-serine dehydrogenase
   L-serine + NADP(+) → H+ + L-alpha-formylglycine + NADPH  (cytoplasm)
   Genes: ORA1 [YMR226C]

14. glycine hydroxymethyltransferase
   L-serine + THF ⇌ 5,10-methylenetetrahydrofolate + H2O + L-glycine  (cytoplasm)
   Genes: SHM1 [YBR263W]
   Note: alternative MetaNetX ID MNXR124474 (PR #220)

15. glycine cleavage system
   L-glycine + NAD + THF → 5,10-methylenetetrahydrofolate + ammonium + CO2 + NADH  (cytoplasm)
   Genes: GCV3 [YAL044C] and GCV1 [YDR019C] and LPD1 [YFL018C] and GCV2 [YMR189W]

16. glycine-cleavage complex (lipoamide)
   H+ + L-glycine + lipoamide → CO2 + S(8)-aminomethyldihydrolipoamide  (cytoplasm)
   Genes: GCV3 [YAL044C] and GCV1 [YDR019C] and LPD1 [YFL018C] and GCV2 [YMR189W]

17. glycine-cleavage system (lipoamide)
   S(8)-aminomethyldihydrolipoamide + THF → 5,10-methylenetetrahydrofolate + ammonium + dihydrolipoamide  (cytoplasm)
   Genes: GCV3 [YAL044C] and GCV1 [YDR019C] and LPD1 [YFL018C] and GCV2 [YMR189W]

18. glycine-cleavage complex (lipoamide)
   dihydrolipoamide + NAD → H+ + lipoamide + NADH  (cytoplasm)
   Genes: (GCV3 [YAL044C] and GCV1 [YDR019C] and LPD1 [YFL018C] and GCV2 [YMR189W]) or (KGD2 [YDR148C] and LPD1 [YFL018C] and KGD1 [YIL125W])

19. glycine-cleavage complex (lipoylprotein)
   L-glycine + lipoylprotein → CO2 + S(8)-aminomethyldihydrolipoylprotein  (cytoplasm)
   Genes: GCV3 [YAL044C] and GCV1 [YDR019C] and LPD1 [YFL018C] and GCV2 [YMR189W]
   Note: model.S(606,395) curated (PR #222)

20. glycine-cleavage complex (lipoylprotein)
   H+ + S(8)-aminomethyldihydrolipoylprotein + THF → 5,10-methylenetetrahydrofolate + ammonium + dihydrolipoylprotein  (cytoplasm)
   Genes: GCV3 [YAL044C] and GCV1 [YDR019C] and LPD1 [YFL018C] and GCV2 [YMR189W]
   Note: MetaNetX ID curated (PR #220) | KEGG ID curated (PR #220) | model.S(606,396) curated (PR #222)

21. glycine-cleavage complex (lipoylprotein)
   dihydrolipoylprotein + NAD → H+ + lipoylprotein + NADH  (cytoplasm)
   Genes: GCV3 [YAL044C] and GCV1 [YDR019C] and LPD1 [YFL018C] and GCV2 [YMR189W]

22. L-allo-threonine aldolase
   L-allothreonine → acetaldehyde + L-glycine  (cytoplasm)
   Genes: GLY1 [YEL046C]

23. phosphoglycerate dehydrogenase
   3-phosphonato-D-glycerate(3-) + NAD → 3-phospho-hydroxypyruvate + H+ + NADH  (cytoplasm)
   Genes: SER3 [YER081W] or SER33 [YIL074C]

24. phosphoserine transaminase
   3-phospho-hydroxypyruvate + L-glutamate → 2-oxoglutarate + 3-phospho-serine  (cytoplasm)
   Genes: SER1 [YOR184W]

25. phosphoglycerate dehydrogenase
   NAD + 2-hydroxyglutarate ⇌ 2-oxoglutarate + H+ + NADH  (cytoplasm)
   Genes: SER33 [YIL074C] or SER3 [YER081W]
   Note: metabolites observed in metabolomics data (PR #156)

26. phosphoserine phosphatase (L-serine)
   3-phospho-serine + H2O → L-serine + phosphate  (cytoplasm)
   Genes: SER2 [YGR208W]

27. cystathionine beta-synthase
   L-homocysteine + L-serine → H2O + L-cystathionine  (cytoplasm)
   Genes: CYS4 [YGR155W]

28. L-serine deaminase
   L-serine → ammonium + pyruvate  (cytoplasm)
   Genes: CHA1 [YCL064C]

29. acid phosphatase / phosphotransferase
   H2O + O-phospho-L-threonine → L-threonine + phosphate  (cytoplasm)

30. D-O-Phosphoserine phosphohydrolase
   H2O + O-phosphonatooxy-D-serine(2-) ⇌ phosphate + D-Serine  (cytoplasm)

31. D-serine ammonia-lyase
   D-Serine → ammonium + pyruvate  (cytoplasm)
   Genes: DSD1 [YGL196W]
   Note: added after new annotation (PR #142) | rxnDirection curated (PR #227)

Genes: HOM3, HOM2, CYS4, GCV3, GCV1, LPD1, GCV2, SHM2, SHM1, KGD2, KGD1, HOM6, THR1, GLY1, ORA1, CHA1, SER3, SER33, SER2, SER1, THR4, DSD1

Subsystem: Glycine, serine and threonine metabolism